Folate biosynthesis in Shigella boydii CDC 3083-94
Subsystem of Shigella_2 (cgj-tang/MAMBO_MCMC_run), a genome-scale metabolic model of Shigella boydii CDC 3083-94. It holds 15 reactions and 13 genes.
The model file names no subsystems; reactions are grouped by the subsystem or pathway that their identifiers have in BiGG, VMH, KEGG or MetaCyc, so a group may be only a fragment of its pathway.

- NADH + H+ + Dihydrobiopterin <-> NAD + Tetrahydrobiopterin in the cytosol_0. 5 6 7 8 tetrahydrobiopterin NAD oxidoreductase (EC 1.5.1.34, 1.6.99.7), encoded by fig|344609.11.peg.551.
- NADPH + H+ + Dihydrobiopterin <-> NADP + Tetrahydrobiopterin in the cytosol_0. 5 6 7 8 tetrahydrobiopterin NADP oxidoreductase (EC 1.5.1.34), encoded by fig|344609.11.peg.551.
- L-Glutamine + Chorismate <-> L-Glutamate + ADC in the cytosol_0. chorismate:L-glutamine aminotransferase (EC 2.6.1.85), encoded by (fig|344609.11.peg.4099) or (fig|344609.11.peg.1627) or (fig|344609.11.peg.2294).
- ATP + L-Glutamate + Dihydropteroate -> ADP + Phosphate + H+ + Dihydrofolate in the cytosol_0. 7,8-dihydropteroate:L-glutamate ligase (ADP-forming) (EC 6.3.2.12, 6.3.2.17), encoded by (fig|344609.11.peg.2982) and (fig|344609.11.peg.2982).
- ATP + L-Glutamate + Tetrahydrofolate -> ADP + Phosphate + H+ + THF-L-glutamate in the cytosol_0. Tetrahydrofolate:L-glutamate gamma-ligase (ADP-forming) (EC 6.3.2.17), encoded by (fig|344609.11.peg.2982) and (fig|344609.11.peg.2982).
- ADC -> Pyruvate + H+ + ABEE in the cytosol_0. 4-amino-4-deoxychorismate pyruvate-lyase (EC 4.1.3.38), encoded by fig|344609.11.peg.2464.
- ABEE + 2-Amino-4-hydroxy-6-hydroxymethyl-7-8-dihydropteridinediphosphate -> PPi + H+ + Dihydropteroate in the cytosol_0. 2 amino 4 hydroxy 6 hydroxymethyl 7 8 dihydropteridine diphosphate 4 aminobenzoate 2 amino 4 hydroxydihydropteridine 6 methenyltransferase (EC 2.5.1.15), encoded by fig|344609.11.peg.3952.
- ABEE + 6-hydroxymethyl dihydropterin <-> H2O + Dihydropteroate in the cytosol_0. 2 amino 4 hydroxy 6 hydroxymethyl 7 8 dihydropteridine 4 aminobenzoate 2 amino 4 hydroxydihydropteridine 6 methenyltransferase (EC 2.5.1.15), encoded by fig|344609.11.peg.3952.
- H2O + GTP -> Formamidopyrimidine nucleoside triphosphate in the cytosol_0. GTP 8 9 hydrolase (EC 3.5.4.16), encoded by (fig|344609.11.peg.906) or (fig|344609.11.peg.4654).
- H2O + Formamidopyrimidine nucleoside triphosphate <-> Formate + H+ + 2,5-Diaminopyrimidine nucleoside triphosphate in the cytosol_0. formamidopyrimidine nucleoside triphosphate amidohydrolase (EC 3.5.4.16), encoded by (fig|344609.11.peg.906) or (fig|344609.11.peg.4654).
- 2,5-Diaminopyrimidine nucleoside triphosphate <-> 2,5-Diamino-6-(5'-triphosphoryl-3',4'-trihydroxy-2'-oxopentyl)- amino-4-oxopyrimidine in the cytosol_0. 2 5 Diaminopyrimidine nucleoside triphosphate mutase (EC 3.5.4.16), encoded by (fig|344609.11.peg.906) or (fig|344609.11.peg.4654).
- 2,5-Diamino-6-(5'-triphosphoryl-3',4'-trihydroxy-2'-oxopentyl)- amino-4-oxopyrimidine -> H2O + 7,8-Dihydroneopterin 3'-triphosphate in the cytosol_0. 2 Amino 4 hydroxy 6 erythro 1 2 3 trihydroxypropyl dihydropteridine triphosphate hydrolase (EC 3.5.4.16), encoded by (fig|344609.11.peg.906) or (fig|344609.11.peg.4654).
- 3 H2O + 7,8-Dihydroneopterin 3'-triphosphate -> 3 Phosphate + 3 H+ + Dihydroneopterin in the cytosol_0. 2 Amino 4 hydroxy 6 erythro 1 2 3 trihydroxypropyl dihydropteridine triphosphate phosphohydrolase alkaline optimum (EC 3.1.3.1), encoded by (fig|344609.11.peg.362) or (fig|344609.11.peg.363).
- Dihydroneopterin <-> Glycolaldehyde + 6-hydroxymethyl dihydropterin in the cytosol_0. 2 amino 4 hydroxy 6 D erythro 1 2 3 trihydroxypropyl 7 8 dihydropteridine glycolaldehyde lyase (EC 4.1.2.25), encoded by fig|344609.11.peg.3839.
- ATP + 6-hydroxymethyl dihydropterin <-> AMP + H+ + 2-Amino-4-hydroxy-6-hydroxymethyl-7-8-dihydropteridinediphosphate in the cytosol_0. ATP 2 amino 4 hydroxy 6 hydroxymethyl 7 8 dihydropteridine 6 pyrophosphotransferase (EC 2.7.6.3), encoded by fig|344609.11.peg.191.

Genes: fig|344609.11.peg.3952, fig|344609.11.peg.3839, fig|344609.11.peg.906, fig|344609.11.peg.4654, fig|344609.11.peg.191, fig|344609.11.peg.362, fig|344609.11.peg.363, fig|344609.11.peg.551, fig|344609.11.peg.2464, fig|344609.11.peg.4099, fig|344609.11.peg.1627, fig|344609.11.peg.2294, fig|344609.11.peg.2982